Alanine and aspartate metabolism in Escherichia coli PA4
Subsystem of AGORA2 Escherichia coli PA4, a genome-scale metabolic model of Escherichia coli PA4, version 2.01. It holds 10 reactions and 12 genes.

- L-alanine <-> D-alanine in the cytosol. Alanine Racemase (EC 5.1.1.1), encoded by 1005489.3.1768.peg or 1005489.3.5145.peg.
- 2 D-alanine + ATP -> ADP + D-Alanyl-D-alanine + H+ + phosphate in the cytosol. D-alanine--D-alanine ligase (EC 6.3.2.4), no gene assigned.
- D-alanine + FAD + H2O -> FADH2 + Ammonium + Pyruvate in the cytosol. D-Amino acid dehydrogenase (EC 1.4.99.1), encoded by BC47_RS17370.
- N(omega)-(L-Arginino)succinate <-> L-arginine + Fumarate in the cytosol. Argininosuccinate Lyase (EC 4.3.2.1), encoded by 1005489.3.1691_25.peg or 1005489.3.5052_26.peg.
- L-aspartate + ATP + L-citrulline -> AMP + N(omega)-(L-Arginino)succinate + H+ + Diphosphate in the cytosol. Argininosuccinate Synthase (EC 6.3.4.5), encoded by 1005489.3.4119_23.peg.
- L-aspartate + ATP + L-glutamine + H2O -> AMP + L-asparagine + L-glutamate + H+ + Diphosphate in the cytosol. Asparagine Synthase (Glutamine-Hydrolysing) (EC 6.3.5.4), encoded by 1005489.3.866_11.peg.
- L-asparagine + H2O -> L-aspartate + Ammonium in the cytosol. L-Asparagine Amidohydrolase / Cyanoamino Acid Metabolism / Nitrogen Metabolism Ec:3.5.1.1 Ec:3.5.1.38, encoded by 1005489.3.2465_16.peg or 1005489.3.3893_15.peg.
- L-aspartate + ATP + Ammonium -> AMP + L-asparagine + H+ + Diphosphate in the cytosol. asparagine synthetase (EC 6.3.1.1), encoded by 1005489.3.4787.peg.
- L-aspartate -> Fumarate + Ammonium in the cytosol. L-aspartase (EC 4.3.1.1), encoded by BC47_RS01365.
- 2-Oxoglutarate + L-aspartate <-> L-glutamate + Oxaloacetate in the cytosol. Aspartate Transaminase (EC 2.6.1.1), encoded by 1005489.3.1185.peg.